Pathway: Nucleotide metabolism - Perca fluviatilis (European perch)
KEGG pathway pflt01232
Organism: Perca fluviatilis (European perch) (Eukaryotes > Animals > Fishes > other Teleostei)
Genes are placed on KEGG's reference pathway by orthology. The organism may not use every step.
Only part of this genome's gene assignments is listed here.
Class: Pathway map

## Adenine ribonucleotide biosynthesis, IMP => ADP,ATP (module M00049, complete in this genome)
(1) IMP => N6-(1,2-Dicarboxyethyl)-AMP. GTP + IMP + L-Aspartate <=> GDP + Orthophosphate + N6-(1,2-Dicarboxyethyl)-AMP (R01135, EC 6.3.4.4). Catalysed by adenylosuccinate synthase: adss2l (120544054), adss2 (120548464), adss1 (120549430).
(2) N6-(1,2-Dicarboxyethyl)-AMP => AMP. N6-(1,2-Dicarboxyethyl)-AMP <=> Fumarate + AMP (R01083, EC 4.3.2.2). Catalysed by adenylosuccinate lyase: adsl (120575497).
(3) AMP <=> ADP. ATP + AMP <=> 2 ADP (R00127, EC 2.7.4.3). Catalysed by adenylate kinase: ak6 (120561180).
(4) ADP <=> ATP. Reaction R00331.

## Pyrimidine ribonucleotide biosynthesis, UMP => UDP/UTP,CDP/CTP (module M00052, partly present)
(1) UMP <=> UDP. ATP + UMP <=> ADP + UDP (R00158, EC 2.7.4.14). Catalysed by UMP-CMP kinase: cmpk1 (120568079).
(2) UDP <=> UTP. Reaction R00156.
(3) UTP => CTP. ATP + UTP + Ammonia <=> ADP + Orthophosphate + CTP (R00571, EC 6.3.4.2). Catalysed by CTP synthase: 120561962, ctps1a (120571668). Alternatively: ATP + UTP + L-Glutamine + H2O <=> ADP + Orthophosphate + CTP + L-Glutamate (R00573, EC 6.3.4.2). Catalysed by CTP synthase: 120561962, ctps1a.
(4) CTP <=> CDP. Reaction R00570.

## Guanine ribonucleotide degradation, GMP => Urate (module M00959, partly present)
(1) GMP => Guanosine. GMP + H2O <=> Guanosine + Orthophosphate (R01227, EC 3.1.3.5). Catalysed by 5'-nucleotidase: nt5c2l1 (120545905), nt5c1bb (120546348), nt5c2a (120547723), 120548707, nt5c2b (120548974), 120550941, nt5c1aa (120571103).
(2) Guanosine <=> Guanine. Reaction R02147.
(3) Guanine => Xanthine. Guanine + H2O <=> Xanthine + Ammonia (R01676, EC 3.5.4.3). Catalysed by guanine deaminase: gda (120560678).
(4) Xanthine => Urate. Reaction R02103 or R02107.

## Further reactions
- dTMP => dTDP. ATP + dTMP <=> ADP + dTDP (R02094, EC 2.7.4.9). Catalysed by dTMP kinase: dtymk (120565464).
- IMP => Inosine. IMP + H2O <=> Inosine + Orthophosphate (R01126, EC 3.1.3.5). Catalysed by 5'-nucleotidase: nt5c2l1, nt5c1bb, nt5c2a, 120548707, nt5c2b, 120550941, nt5c1aa.
- AMP => Adenosine. AMP + H2O <=> Adenosine + Orthophosphate (R00183, EC 3.1.3.5). Catalysed by 5'-nucleotidase: nt5c2l1, nt5c1bb, nt5c2a, 120548707, nt5c2b, 120550941, nt5c1aa.
- Xanthosine 5'-phosphate => GMP. ATP + Xanthosine 5'-phosphate + Ammonia <=> AMP + Diphosphate + GMP (R01230, EC 6.3.5.2). Catalysed by GMP synthase (glutamine-hydrolysing): gmps (120544133).
- Xanthosine 5'-phosphate => GMP. ATP + Xanthosine 5'-phosphate + L-Glutamine + H2O <=> AMP + Diphosphate + GMP + L-Glutamate (R01231, EC 6.3.5.2). Catalysed by GMP synthase (glutamine-hydrolysing): gmps.
- Adenine <=> AMP. AMP + Diphosphate <=> Adenine + 5-Phospho-alpha-D-ribose 1-diphosphate (R00190, EC 2.4.2.7). Catalysed by adenine phosphoribosyltransferase: aprt (120547982).
- Hypoxanthine => IMP. IMP + Diphosphate <=> Hypoxanthine + 5-Phospho-alpha-D-ribose 1-diphosphate (R01132, EC 2.4.2.8). Catalysed by hypoxanthine phosphoribosyltransferase: hprt1l (120564185), hprt1 (120567128).
- GDP => GMP. GDP + H2O <=> GMP + Orthophosphate (R00328, EC 3.6.1.6). Catalysed by ectonucleoside triphosphate diphosphohydrolase 5/6: entpd5a (120548745); ectonucleoside triphosphate diphosphohydrolase 4: entpd4 (120561311).
- GMP => IMP. IMP + Ammonia + NADP+ <=> GMP + NADPH + H+ (R01134, EC 1.7.1.7). Catalysed by GMP reductase: gmpr (120571587), gmpr2 (120572451).
- Deoxyguanosine => dGMP. ATP + Deoxyguanosine <=> ADP + dGMP (R01967, EC 2.7.1.113). Catalysed by deoxycitidine/deoxyadenosine/deoxyguanosine kinase: dck (120546100).
- dGMP => Deoxyguanosine. dGMP + H2O <=> Deoxyguanosine + Orthophosphate (R01968, EC 3.1.3.5, 3.1.3.89). Catalysed by 5'-nucleotidase: nt5c2l1, nt5c1bb, nt5c2a, 120548707, nt5c2b, 120550941, nt5c1aa; 5'-deoxynucleotidase: hddc2 (120547265).
- Guanine => GMP. GMP + Diphosphate <=> Guanine + 5-Phospho-alpha-D-ribose 1-diphosphate (R01229, EC 2.4.2.8). Catalysed by hypoxanthine phosphoribosyltransferase: hprt1l, hprt1.
- UMP => Uridine. UMP + H2O <=> Uridine + Orthophosphate (R00963, EC 3.1.3.5). Catalysed by 5'-nucleotidase: nt5c2l1, nt5c1bb, nt5c2a, 120548707, nt5c2b, 120550941, nt5c1aa.
- Uridine => UMP. ATP + Uridine <=> ADP + UMP (R00964, EC 2.7.1.48). Catalysed by uridine kinase: uck1 (120545131), si:ch211-243j20.2 (120546924), uckl1a (120558419), uckl1b (120558948), uck2a (120566109), uck2b (120568284).
- Uridine => UMP. GTP + Uridine <=> GDP + UMP (R00968, EC 2.7.1.48). Catalysed by uridine kinase: uck1, si:ch211-243j20.2, uckl1a, uckl1b, uck2a, uck2b.
- Uridine <=> Uracil. Uridine + Orthophosphate <=> Uracil + alpha-D-Ribose 1-phosphate (R01876, EC 2.4.2.3). Catalysed by uridine phosphorylase: upp1 (120562865), upp2 (120570320).
- CMP => Cytidine. CMP + H2O <=> Cytidine + Orthophosphate (R00511, EC 3.1.3.5). Catalysed by 5'-nucleotidase: nt5c2l1, nt5c1bb, nt5c2a, 120548707, nt5c2b, 120550941, nt5c1aa.
- Cytidine => CMP. ATP + Cytidine <=> ADP + CMP (R00513, EC 2.7.1.48). Catalysed by uridine kinase: uck1, si:ch211-243j20.2, uckl1a, uckl1b, uck2a, uck2b.
- CMP <=> CDP. ATP + CMP <=> ADP + CDP (R00512, EC 2.7.4.14). Catalysed by UMP-CMP kinase: cmpk1.
- Cytidine => CMP. GTP + Cytidine <=> GDP + CMP (R00517, EC 2.7.1.48). Catalysed by uridine kinase: uck1, si:ch211-243j20.2, uckl1a, uckl1b, uck2a, uck2b.
- Cytidine => Uridine. Cytidine + H2O <=> Uridine + Ammonia (R01878, EC 3.5.4.5). Catalysed by cytidine deaminase: zgc:103586 (120572298).
- dUMP => dUDP. ATP + dUMP <=> ADP + dUDP (R02098, EC 2.7.4.9). Catalysed by dTMP kinase: dtymk.
- dUMP => Deoxyuridine. dUMP + H2O <=> Deoxyuridine + Orthophosphate (R02102, EC 3.1.3.5, 3.1.3.89). Catalysed by 5'-nucleotidase: nt5c2l1, nt5c1bb, nt5c2a, 120548707, nt5c2b, 120550941, nt5c1aa; 5'-deoxynucleotidase: hddc2.
- Deoxyuridine => dUMP. ATP + Deoxyuridine <=> ADP + dUMP (R02099, EC 2.7.1.21). Catalysed by thymidine kinase: tk1 (120568000).
- dCMP => Deoxycytidine. dCMP + H2O <=> Deoxycytidine + Orthophosphate (R01664, EC 3.1.3.5, 3.1.3.89). Catalysed by 5'-nucleotidase: nt5c2l1, nt5c1bb, nt5c2a, 120548707, nt5c2b, 120550941, nt5c1aa; 5'-deoxynucleotidase: hddc2.
- Deoxycytidine => dCMP. ATP + Deoxycytidine <=> ADP + dCMP (R01666, EC 2.7.1.74). Catalysed by deoxycitidine/deoxyadenosine/deoxyguanosine kinase: dck.
- dCMP <=> dCDP. ATP + dCMP <=> ADP + dCDP (R01665, EC 2.7.4.14). Catalysed by UMP-CMP kinase: cmpk1.
- Deoxycytidine => Deoxyuridine. Deoxycytidine + H2O <=> Deoxyuridine + Ammonia (R02485, EC 3.5.4.5). Catalysed by cytidine deaminase: zgc:103586.
- dTMP => Thymidine. dTMP + H2O <=> Thymidine + Orthophosphate (R01569, EC 3.1.3.5, 3.1.3.89). Catalysed by 5'-nucleotidase: nt5c2l1, nt5c1bb, nt5c2a, 120548707, nt5c2b, 120550941, nt5c1aa; 5'-deoxynucleotidase: hddc2.
- Thymidine => dTMP. ATP + Thymidine <=> ADP + dTMP (R01567, EC 2.7.1.21). Catalysed by thymidine kinase: tk1.
- dTTP => dTMP. dTTP + H2O <=> dTMP + Diphosphate (R11323, EC 3.6.1.9). Catalysed by ectonucleotide pyrophosphatase/phosphodiesterase family member 1/3: 120571122.
- Adenosine <=> AMP. ATP + Adenosine <=> ADP + AMP (R00185, EC 2.7.1.20). Catalysed by adenosine kinase: 120550679.
- Xanthine => Xanthosine 5'-phosphate. Xanthosine 5'-phosphate + Diphosphate <=> Xanthine + 5-Phospho-alpha-D-ribose 1-diphosphate (R02142, EC 2.4.2.8). Catalysed by hypoxanthine phosphoribosyltransferase: hprt1l, hprt1.
- Xanthosine 5'-phosphate => Xanthosine. Xanthosine 5'-phosphate + H2O <=> Xanthosine + Orthophosphate (R02719, EC 3.1.3.5). Catalysed by 5'-nucleotidase: nt5c2l1, nt5c1bb, nt5c2a, 120548707, nt5c2b, 120550941, nt5c1aa.
- ATP => AMP. ATP + H2O <=> AMP + Diphosphate (R00087, EC 3.6.1.9). Catalysed by ectonucleotide pyrophosphatase/phosphodiesterase family member 1/3: 120571122.
- GTP => GMP. GTP + H2O <=> GMP + Diphosphate (R00426, EC 3.6.1.9). Catalysed by ectonucleotide pyrophosphatase/phosphodiesterase family member 1/3: 120571122.
- UTP => UMP. UTP + H2O <=> UMP + Diphosphate (R00662, EC 3.6.1.9). Catalysed by ectonucleotide pyrophosphatase/phosphodiesterase family member 1/3: 120571122.
- CTP => CMP. CTP + H2O <=> CMP + Diphosphate (R00515, EC 3.6.1.9). Catalysed by ectonucleotide pyrophosphatase/phosphodiesterase family member 1/3: 120571122.
- 2'-Deoxyinosine 5'-phosphate => Deoxyinosine. 2'-Deoxyinosine 5'-phosphate + H2O <=> Deoxyinosine + Orthophosphate (R12958, EC 3.1.3.5, 3.1.3.89). Catalysed by 5'-nucleotidase: nt5c2l1, nt5c1bb, nt5c2a, 120548707, nt5c2b, 120550941, nt5c1aa; 5'-deoxynucleotidase: hddc2.
- IDP => IMP. IDP + H2O <=> IMP + Orthophosphate (R00961, EC 3.6.1.6). Catalysed by ectonucleoside triphosphate diphosphohydrolase 5/6: entpd5a; ectonucleoside triphosphate diphosphohydrolase 4: entpd4.
- dAMP <=> dADP. ATP + dAMP <=> ADP + dADP (R01547, EC 2.7.4.3). Catalysed by adenylate kinase: ak6.
- dAMP => Deoxyadenosine. dAMP + H2O <=> Deoxyadenosine + Orthophosphate (R02088, EC 3.1.3.5, 3.1.3.89). Catalysed by 5'-nucleotidase: nt5c2l1, nt5c1bb, nt5c2a, 120548707, nt5c2b, 120550941, nt5c1aa; 5'-deoxynucleotidase: hddc2.
- Deoxyadenosine => dAMP. ATP + Deoxyadenosine <=> ADP + dAMP (R02089, EC 2.7.1.76). Catalysed by deoxycitidine/deoxyadenosine/deoxyguanosine kinase: dck.

## Modules complete in this genome
- Adenine ribonucleotide biosynthesis, IMP => ADP,ATP (M00049)
